SRR9205791.asm1 (Gibbons-Lab/2021_microbiome_course_data): Membrane bioenergetics
Organism: an organism or community that the file does not name
4 reactions and 4 genes.
The model file names no subsystems; reactions are grouped by the subsystem or pathway that their identifiers have in BiGG, VMH, KEGG or MetaCyc, so a group may be only a fragment of its pathway.

- FMN C17H19N4O9P + H+ + Nicotinamide adenine dinucleotide phosphate - reduced -> Flavin mononucleotide reduced C17H21N4O9P + Nicotinamide adenine dinucleotide phosphate in the cytosol. FMN reductase  NADPH dependent, encoded by k141_56_87.
- 2 H+ [cytosol] + Menaquinol 7 [cytosol] + 0.5 O2 [cytosol] -> H2O [cytosol] + 2 H+ [extracellular space] + Menaquinone 7 [cytosol]. Menaquinol oxidase  71 protons, encoded by k141_10_117.
- H+ + Menaquinone 7 + Nicotinamide adenine dinucleotide - reduced -> Menaquinol 7 + Nicotinamide adenine dinucleotide in the cytosol. NADH dehydrogenase  Menaquinone 7  no proton, encoded by k141_26_183.
- 2 H+ [cytosol] + Menaquinol 7 [cytosol] + Nitrate [cytosol] -> H2O [cytosol] + 2 H+ [extracellular space] + Menaquinone 7 [cytosol] + Nitrite [cytosol]. Nitrate reductase, encoded by k141_105_7.